AGORA2 Cronobacter sakazakii E764, a genome-scale metabolic model of Cronobacter sakazakii E764: subsystems with one or two reactions

Toluene degradation
- (Hydroxymethylphenyl)succinyl-CoA + NAD+ ⇌ Benzoylsuccinyl-CoA + H+ + NADH in the cytosol. (3S)-3-Hydroxyacyl-CoA:NAD+ oxidoreductase, encoded by UOK_RS0103925 or WP_071602609.1 or UOK_RS0110775.
- 4-Methylmuconolactone ⇌ 3-Methylmuconolactone in the cytosol. 4-Carboxymethyl-4-methylbut-2-en-1,4-olide methylmutase, encoded by WP_004387147.1.

Carbon fixation pathways in prokaryotes
- 3-hydroxypropanoyl-CoA(4-) ⇌ H2O + acryloyl-CoA(4-) in the cytosol. 3-Hydroxypropionyl-CoA hydro-lyase, encoded by (UOK_RS0110775 or UOK_RS0103925 or CsakCS931_RS05125) or (edd or UOK_RS0112840).

Glycine, serine and threonine metabolism
- 2-Aminobut-2-enoate + H2O ⇌ 2-Oxobutanoate + Ammonium in the cytosol. 2-Aminobut-2-enoate aminohydrolase (spontaneous), encoded by UOK_RS0112440.

Ether lipid metabolism
- Acyl coenzyme A + 1-Alkenylglycerophosphocholine ⇌ Choline plasmalogen + CoA + H+ in the cytosol. Acyl-CoA:1-O-alk-1-enyl-glycero-3-phosphocholine 2-O-acyltransferase, encoded by WP_038879033.1.

Atrazine degradation
- Biuret + H2O ⇌ Allophanate + Ammonium in the cytosol. biuret amidohydrolase, encoded by WP_007871495.1 or UOK_RS0104215.
- Biuret + H2O + H+ ⇌ CO2 + Ammonium + Urea in the cytosol. Biuret amidohydrolase, encoded by UOK_RS0104215 or WP_007871495.1.

C5-branched dibasic acid metabolism
- (3S)-Citryl-CoA ⇌ Acetyl-CoA + H+ + Oxaloacetate in the cytosol. (3S)-citryl-CoA oxaloacetate-lyase (acetyl-CoA-forming), encoded by UOK_RS0116550 or WP_007866806.1.

Biosynthesis of siderophore group nonribosomal peptides
- H2O + Isochorismate → 2,3-Dihydro-2,3-dihydroxybenzoate + Pyruvate in the cytosol. isochorismatase (EC 3.3.2.1), encoded by UOK_RS0110335 or (WP_038879883.1 or WP_038881382.1 or UOK_RS0119720).
- 2,3-Dihydro-2,3-dihydroxybenzoate + NAD+ ⇌ 2,3-Dihydroxybenzoate + H+ + NADH in the cytosol. 2,3-dihydro-2,3-dihydroxybenzoate dehydrogenase (EC 1.3.1.28), encoded by UOK_RS0110340.

Polyketide sugar unit biosynthesis
- CDP-4-dehydro-3-6-dideoxy-D-glucose + H2O + NAD+ ⇌ CDP-4-dehydro-6-deoxy-D-glucose + H+ + NADH in the cytosol. CDP-4-dehydro-3,6-dideoxy-D-glucose:NAD+ 3-oxydoreductase, encoded by WP_038879018.1.
- CDP-4-dehydro-3-6-dideoxy-D-glucose + H2O + NADP+ ⇌ CDP-4-dehydro-6-deoxy-D-glucose + H+ + NADPH in the cytosol. CDP-4-dehydro-3,6-dideoxy-D-glucose:NADP+ 3-oxydoreductase, encoded by WP_038879018.1.

Nicotine degradation
- 2,3-Dimethylmalate ⇌ Propionate + Pyruvate in the cytosol. 2,3-Dimethylmalate pyruvate-lyase, encoded by WP_004388269.1.

Diterpenoid biosynthesis
- 2-Oxoglutarate + Gibberellin A9 + O2 ⇌ CO2 + Gibberellin A4 + Succinate in the cytosol. (Gibberellin-9),2-oxoglutarate:oxygen oxidoreductase (3beta-hydroxylating), encoded by CsakCS931_RS06230 or WP_012125533.1.
- 2-Oxoglutarate + Gibberellin 20 + O2 → CO2 + Gibberellin 1 + Succinate in the cytosol. (Gibberellin-20),2-oxoglutarate:oxygen oxidoreductase (3beta-hydroxylating), encoded by WP_012125533.1 or CsakCS931_RS06230.

Heparan sulfate degradation
- H2O + Lactulose → D-Fructose + D-Galactose in the cytosol. B-galactosidase (Lactulose), encoded by 1159490.3.1681_16.peg or 1159490.3.4131_12.peg.

Glycosphingolipid metabolism
- gibberellin A1(1-) + H2O → GA2 + D-Galactose in the cytosol. Beta-Galactosidase (EC 3.2.1.23), encoded by UOK_RS0119980 or UOK_RS0108355 or WP_038879499.1.

Arachidonic acid metabolism
- 5(S)-HPETE(1-) + 2 Reduced glutathione → 5(S)-HETE + Oxidized glutathione + H2O in the cytosol. Glutathione Peroxidase (EC 1.11.1.9), encoded by WP_004387815.1 or UOK_RS0115965.

Histone phosphorylation
- Protein serine ⇌ [Protein]-D-serine in the cytosol. [Protein]-L-serine epimerase, encoded by UOK_RS0106015 or UOK_RS0103425 or WP_038879108.1.
- ATP + Protein histidine → ADP + H+ + Protein N-pros-phosphohistidine in the cytosol. ATP:protein-L-histidine N(pi)-phosphotransferase, encoded by WP_032988660.1 or UOK_RS0110975.

Limonene and pinene degradation
- cis-2-Methyl-5-isopropylhexa-2,5-dienal + H2O + NAD+ ⇌ cis-2-Methyl-5-isopropylhexa-2,5-dienoic acid + 2 H+ + NADH in the cytosol. cis-2-Methyl-5-isopropylhexa-2,5-dienal dehydrogenase, encoded by UOK_RS0104830 or CsakCS931_RS02060 or WP_038878894.1.
- H2O + NAD+ + trans-2-Methyl-5-isopropylhexa-2,5-dienal ⇌ 2 H+ + NADH + trans-2-Methyl-5-isopropylhexa-2,5-dienoic acid in the cytosol. trans-2-Methyl-5-isopropylhexa-2,5-dienal dehydrogenase, encoded by CsakCS931_RS02060 or WP_038878894.1 or UOK_RS0104830.

Naphthalene degradation
- 2-Methylnaphthalene + Fumarate → Naphthyl-2-methyl-succinic acid in the cytosol. Spore photoproduct lyase (EC 4.1.99.-), encoded by ribB.

D-Arginine and D-ornithine metabolism
- Ornithine ⇌ D-ornithinium(1+) in the cytosol. Ornithine racemase, encoded by UOK_RS0110775 or UOK_RS0103925.

Cyanoamino acid metabolism
- (Z)-Phenylacetaldehyde oxime ⇌ Benzyl cyanide + H2O in the cytosol. (Z)-phenylacetaldehyde-oxime hydro-lyase, encoded by UOK_RS0103320 or WP_007871374.1 or UOK_RS0113185 or WP_038880219.1.

CoA catabolism
- H2O + pantetheine → cysteaminium + (R)-Pantothenate in the cytosol. (R)-Pantetheine Amidohydrolase (EC 3.5.1.92), encoded by UOK_RS0116130 or WP_038880859.1.
- N-[(R)-pantothenoyl]-L-cysteinate + ATP ⇌ N-((R)-4-Phosphopantothenoyl)-L-cysteine + ADP + H+ in the cytosol. ATP:Pantothenate 4-Phosphotransferase (EC 2.7.1.33), encoded by UOK_RS0103990.

Oxidative phosphorylation
- H2O + Diphosphate → H+ + 2 phosphate in the cytosol. Inorganic Diphosphatase (EC 3.6.1.1), encoded by (UOK_RS0102645 or ppa) or nudF.

Lipoate metabolism
- ATP + Lipoate ⇌ lipoyl-AMP(1-) + Diphosphate in the cytosol. RE1944 (EC 2.3.1.65), encoded by UOK_RS0108605 or UOK_RS0108600.

Carbon fixation in photosynthetic organisms
- H2O + Sedoheptulose 1,7-bisphosphate → phosphate + Sedoheptulose 7-phosphate in the cytosol. Sedoheptulose 1,7-bisphosphate 1-phosphohydrolase, encoded by UOK_RS0111980.

Isoquinoline alkaloid biosynthesis
- S-Adenosyl-L-methionine + Phospholipid olefinic fatty acid ⇌ S-Adenosyl-L-homocysteine + H+ + Phospholipid methylene fatty acid in the cytosol. S-Adenosyl-L-methionine:unsaturated-phospholipid methyltransferase, encoded by UOK_RS0103860.

Bile acid synthesis
- NAD+ + 5beta-cholestane-3alpha,7alpha,26-triol ⇌ H+ + NADH + 3alpha,7alpha-dihydroxy-5beta-cholestan-26-al in the cytosol. Alcohol Dehydrogenase Bile Acid Biosynthesis, encoded by WP_038880304.1 or WP_007867734.1 or UOK_RS0106370 or WP_038880496.1 or UOK_RS0113510 or UOK_RS0114750 or UOK_RS0108085 or UOK_RS0113995 or WP_007866174.1.